cholesterol degradation to androstenedione I (cholesterol oxidase) in an organism or community that the file does not name
Subsystem of bin1 (pavan-kumar-s/community_modelling), a genome-scale metabolic model of an organism or community that the file does not name. It holds 41 reactions and 13 genes.

reaction | equation | compartment | EC | gene rule | PMID
rxn00598_c0: Succinyl-CoA:acetyl-CoA C-acyltransferase | CoA + 3-Oxoadipyl-CoA → Acetyl-CoA + Succinyl-CoA | cytosol | 2.3.1.16 | NODE_1_27610_28917 or NODE_1_1419717_1420889 or NODE_1_826870_828063 or NODE_1_1290688_1289486 or NODE_2_265083_263920 or NODE_32_81597_80437 or NODE_43_6507_7667 | -
rxn00676_c0: acetyl-CoA:propanoyl-CoA 2-C-acetyltransferase | Acetyl-CoA + Propionyl-CoA ⇌ CoA + 2-Methylacetoacetyl-CoA | cytosol | 2.3.1.16 | NODE_1_27610_28917 or NODE_1_1419717_1420889 or NODE_1_826870_828063 or NODE_1_1290688_1289486 or NODE_2_265083_263920 or NODE_32_81597_80437 or NODE_43_6507_7667 | -
rxn00874_c0: butanoyl-CoA:acetyl-CoA C-butanoyltransferase | Acetyl-CoA + Butyryl-CoA ⇌ CoA + 3-Oxohexanoyl-CoA | cytosol | 2.3.1.16, 2.3.1.9 | NODE_1_27610_28917 or NODE_1_1419717_1420889 or NODE_1_826870_828063 or NODE_1_1290688_1289486 or NODE_2_265083_263920 or NODE_32_81597_80437 or NODE_43_6507_7667 | -
rxn03249_c0: (S)-Hydroxyhexanoyl-CoA:NAD+ oxidoreductase | NAD + (S)-Hydroxyhexanoyl-CoA ⇌ H+ + NADH + 3-Oxohexanoyl-CoA | cytosol | 1.1.1.35 | (NODE_1_28920_31061 or NODE_32_83796_81610 or NODE_43_4308_6494) and NODE_1_825034_826449 | -
rxn02680_c0: Octanoyl-CoA:acetyl-CoA C-acyltransferase | Acetyl-CoA + Octanoyl-CoA ⇌ CoA + 3-Oxodecanoyl-CoA | cytosol | 2.3.1.16 | NODE_1_27610_28917 or NODE_1_1419717_1420889 or NODE_1_826870_828063 or NODE_1_1290688_1289486 or NODE_2_265083_263920 or NODE_32_81597_80437 or NODE_43_6507_7667 | -
rxn03244_c0: (S)-Hydroxydecanoyl-CoA:NAD+ oxidoreductase | NAD + (S)-Hydroxydecanoyl-CoA ⇌ H+ + NADH + 3-Oxodecanoyl-CoA | cytosol | 1.1.1.35 | (NODE_1_28920_31061 or NODE_32_83796_81610 or NODE_43_4308_6494) and NODE_1_825034_826449 | -
rxn02804_c0: myristoyl-CoA:acetylCoA C-myristoyltransferase | Acetyl-CoA + Myristoyl-CoA ⇌ CoA + 3-Oxopalmitoyl-CoA | cytosol | 2.3.1.16 | NODE_1_27610_28917 or NODE_1_1419717_1420889 or NODE_1_826870_828063 or NODE_1_1290688_1289486 or NODE_2_265083_263920 or NODE_32_81597_80437 or NODE_43_6507_7667 | -
rxn03239_c0: (S)-3-Hydroxyhexadecanoyl-CoA:NAD+ oxidoreductase | NAD + (S)-3-Hydroxyhexadecanoyl-CoA ⇌ H+ + NADH + 3-Oxopalmitoyl-CoA | cytosol | 1.1.1.35 | (NODE_1_28920_31061 or NODE_32_83796_81610 or NODE_43_4308_6494) and NODE_1_825034_826449 | -
rxn03243_c0: Decanoyl-CoA:acetyl-CoA C-acyltransferase | Acetyl-CoA + Decanoyl-CoA ⇌ CoA + 3-Oxododecanoyl-CoA | cytosol | 2.3.1.16 | NODE_1_27610_28917 or NODE_1_1419717_1420889 or NODE_1_826870_828063 or NODE_1_1290688_1289486 or NODE_2_265083_263920 or NODE_32_81597_80437 or NODE_43_6507_7667 | -
rxn03242_c0: (S)-3-Hydroxydodecanoyl-CoA:NAD+ oxidoreductase | NAD + (S)-3-Hydroxydodecanoyl-CoA ⇌ H+ + NADH + 3-Oxododecanoyl-CoA | cytosol | 1.1.1.35 | (NODE_1_28920_31061 or NODE_32_83796_81610 or NODE_43_4308_6494) and NODE_1_825034_826449 | -
rxn03248_c0: Hexanoyl-CoA:acetyl-CoA C-acyltransferase | Acetyl-CoA + Hexanoyl-CoA ⇌ CoA + 3-Oxooctanoyl-CoA | cytosol | 2.3.1.16 | NODE_1_27610_28917 or NODE_1_1419717_1420889 or NODE_1_826870_828063 or NODE_1_1290688_1289486 or NODE_2_265083_263920 or NODE_32_81597_80437 or NODE_43_6507_7667 | -
rxn03246_c0: (S)-Hydroxyoctanoyl-CoA:NAD+ oxidoreductase | NAD + (S)-Hydroxyoctanoyl-CoA ⇌ H+ + NADH + 3-Oxooctanoyl-CoA | cytosol | 1.1.1.35 | (NODE_1_28920_31061 or NODE_32_83796_81610 or NODE_43_4308_6494) and NODE_1_825034_826449 | -
rxn03796_c0: rxn03796 | CoA + Benzoyl acetyl-CoA ⇌ H+ + Acetyl-CoA + Benzoyl-CoA | cytosol | 2.3.1.16 | NODE_1_27610_28917 or NODE_1_1419717_1420889 or NODE_1_826870_828063 or NODE_1_1290688_1289486 or NODE_2_265083_263920 or NODE_32_81597_80437 or NODE_43_6507_7667 | -
rxn05831_c0: Acyl-CoA:acetyl-CoA C-acyltransferase | Acetyl-CoA + Acyl-CoA ⇌ CoA + 3-Oxoacyl-CoA | cytosol | 2.3.1.16 | NODE_1_27610_28917 or NODE_1_1419717_1420889 or NODE_1_826870_828063 or NODE_1_1290688_1289486 or NODE_2_265083_263920 or NODE_32_81597_80437 or NODE_43_6507_7667 | -
rxn06037_c0: (3S)-3-Hydroxyacyl-CoA:NAD+ oxidoreductase | NAD + (S)-3-Hydroxyacyl-CoA ⇌ H+ + NADH + 3-Oxoacyl-CoA | cytosol | 1.1.1.35 | (NODE_1_28920_31061 or NODE_32_83796_81610 or NODE_43_4308_6494) and NODE_1_825034_826449 | -
rxn06510_c0: Lauroyl-CoA:acetyl-CoA C-acyltransferase | Acetyl-CoA + Lauroyl-CoA ⇌ CoA + 3-Oxotetradecanoyl-CoA | cytosol | 2.3.1.16 | NODE_1_27610_28917 or NODE_1_1419717_1420889 or NODE_1_826870_828063 or NODE_1_1290688_1289486 or NODE_2_265083_263920 or NODE_32_81597_80437 or NODE_43_6507_7667 | -
rxn06777_c0: (S)-3-Hydroxytetradecanoyl-CoA:NAD+ oxidoreductase | H+ + NADH + 3-Oxotetradecanoyl-CoA → NAD + (S)-3-Hydroxytetradecanoyl-CoA | cytosol | 1.1.1.35 | (NODE_1_28920_31061 or NODE_32_83796_81610 or NODE_43_4308_6494) and NODE_1_825034_826449 | -
rxn07681_c0: rxn07681 | Acetyl-CoA + OPC6-CoA ⇌ CoA + 3-Oxo-OPC8-CoA | cytosol | 2.3.1.16 | NODE_1_27610_28917 or NODE_1_1419717_1420889 or NODE_1_826870_828063 or NODE_1_1290688_1289486 or NODE_2_265083_263920 or NODE_32_81597_80437 or NODE_43_6507_7667 | -
rxn07680_c0: rxn07680 | NAD + 3-Hydroxy-OPC8-CoA ⇌ H+ + NADH + 3-Oxo-OPC8-CoA | cytosol | 1.1.1.35 | (NODE_1_28920_31061 or NODE_32_83796_81610 or NODE_43_4308_6494) and NODE_1_825034_826449 | -
rxn07685_c0: rxn07685 | Acetyl-CoA + OPC4-CoA ⇌ CoA + 3-Oxo-OPC6-CoA | cytosol | 2.3.1.16 | NODE_1_27610_28917 or NODE_1_1419717_1420889 or NODE_1_826870_828063 or NODE_1_1290688_1289486 or NODE_2_265083_263920 or NODE_32_81597_80437 or NODE_43_6507_7667 | -
rxn07684_c0: rxn07684 | NAD + 3-Hydroxy-OPC6-CoA ⇌ H+ + NADH + 3-Oxo-OPC6-CoA | cytosol | 1.1.1.35 | (NODE_1_28920_31061 or NODE_32_83796_81610 or NODE_43_4308_6494) and NODE_1_825034_826449 | -
rxn07689_c0: rxn07689 | Acetyl-CoA + (+)-7-Isojasmonic acid CoA ⇌ CoA + 3-Oxo-OPC4-CoA | cytosol | 2.3.1.16 | NODE_1_27610_28917 or NODE_1_1419717_1420889 or NODE_1_826870_828063 or NODE_1_1290688_1289486 or NODE_2_265083_263920 or NODE_32_81597_80437 or NODE_43_6507_7667 | -
rxn07688_c0: rxn07688 | NAD + 3-Hydroxy-OPC4-CoA ⇌ H+ + NADH + 3-Oxo-OPC4-CoA | cytosol | 1.1.1.35 | (NODE_1_28920_31061 or NODE_32_83796_81610 or NODE_43_4308_6494) and NODE_1_825034_826449 | -
rxn07727_c0: rxn07727 | Acetyl-CoA + (4Z,7Z,10Z,13Z,16Z,19Z)-Docosahexaenoyl-CoA ⇌ CoA + (6Z,9Z,12Z,15Z,18Z,21Z)-3-Oxotetracosahexa-6,9,12,15,18,21-enoyl-CoA | cytosol | 2.3.1.16 | NODE_1_27610_28917 or NODE_1_1419717_1420889 or NODE_1_826870_828063 or NODE_1_1290688_1289486 or NODE_2_265083_263920 or NODE_32_81597_80437 or NODE_43_6507_7667 | -
rxn07743_c0: rxn07743 | Acetyl-CoA + (4Z,7Z,10Z,13Z,16Z)-Docosapentaenoyl-CoA ⇌ CoA + (6Z,9Z,12Z,15Z,18Z)-3-Oxotetracosapenta-6,9,12,15,18-enoyl-CoA | cytosol | 2.3.1.16 | NODE_1_27610_28917 or NODE_1_1419717_1420889 or NODE_1_826870_828063 or NODE_1_1290688_1289486 or NODE_2_265083_263920 or NODE_32_81597_80437 or NODE_43_6507_7667 | -
rxn07880_c0: 7-methyl-3-oxo-6-octenoyl-CoA:acetyl-CoA C-acyltransferase | CoA + 7-Methyl-3-oxo-6-octenoyl-CoA ⇌ Acetyl-CoA + 5-Methylhex-4-enoyl-CoA | cytosol | 2.3.1.16 | NODE_1_27610_28917 or NODE_1_1419717_1420889 or NODE_1_826870_828063 or NODE_1_1290688_1289486 or NODE_2_265083_263920 or NODE_32_81597_80437 or NODE_43_6507_7667 | -
rxn07884_c0: 3-methylcrotonyl-CoA:acetyl-CoA C-acyltransferase | CoA + 5-Methyl-3-oxo-4-hexenoyl-CoA ⇌ H+ + Acetyl-CoA + Dimethylacryloyl-CoA | cytosol | 2.3.1.16 | NODE_1_27610_28917 or NODE_1_1419717_1420889 or NODE_1_826870_828063 or NODE_1_1290688_1289486 or NODE_2_265083_263920 or NODE_32_81597_80437 or NODE_43_6507_7667 | -
rxn01451_c0: (S)-3-Hydroxybutanoyl-CoA:NAD+ oxidoreductase | NAD + (S)-3-Hydroxybutyryl-CoA ⇌ H+ + NADH + Acetoacetyl-CoA | cytosol | 1.1.1.35 | (NODE_1_28920_31061 or NODE_32_83796_81610 or NODE_43_4308_6494) and NODE_1_825034_826449 | -
rxn03287_c0: 3alpha,7alpha,24-trihydroxy-5beta-cholestanoyl-CoA:NAD+ oxidoreductase | NAD + 3alpha,7alpha,24-Trihydroxy-5beta-cholestanoyl-CoA ⇌ H+ + NADH + 3alpha,7alpha-Dihydroxy-5beta-24-oxocholestanoyl-CoA | cytosol | 1.1.1.35 | (NODE_1_28920_31061 or NODE_32_83796_81610 or NODE_43_4308_6494) and NODE_1_825034_826449 | -
rxn03288_c0: acetyl-CoA C-acyltransferase, putative / 3-ketoacyl-CoA thiolase, putative | CoA + 3alpha,7alpha-Dihydroxy-5beta-24-oxocholestanoyl-CoA → Propionyl-CoA + Chenodeoxyglycocholoyl-CoA | cytosol | 2.3.1.16 | NODE_1_27610_28917 or NODE_1_1419717_1420889 or NODE_1_826870_828063 or NODE_1_1290688_1289486 or NODE_2_265083_263920 or NODE_32_81597_80437 or NODE_43_6507_7667 | -
rxn02639_c0: 3alpha,7alpha,12alpha-trihydroxy-5beta-cholanoyl-CoA:propanoyl-CoA C-acyltransferase | Propionyl-CoA + Choloyl-CoA ⇌ CoA + 3alpha,7alpha,12alpha-Trihydroxy-5beta-24-oxocholestanoyl-CoA | cytosol | 2.3.1.176, 2.3.1.154 | NODE_1_826867_828069 or NODE_2_265092_263920 or NODE_32_81597_80437 or NODE_43_6507_7667 | -
rxn03289_c0: 3alpha,7alpha,12alpha,24-tetrahydroxy-5beta-cholestanoyl-CoA:NAD+ oxidoreductase | NAD + 3alpha,7alpha,12alpha,24-Tetrahydroxy-5beta-cholestanoyl-CoA ⇌ H+ + NADH + 3alpha,7alpha,12alpha-Trihydroxy-5beta-24-oxocholestanoyl-CoA | cytosol | 1.1.1.35 | (NODE_1_28920_31061 or NODE_32_83796_81610 or NODE_43_4308_6494) and NODE_1_825034_826449 | -
rxn15495_c0: 3alpha,7alpha,12alpha,24-tetrahydroxy-5beta-cholestanoyl-CoA:NAD+ oxidoreductase | NAD + (24R,25R)-3alpha,7alpha,12alpha,24-Tetrahydroxy-5beta-cholestan-26- oyl-CoA ⇌ H+ + NADH + 3alpha,7alpha,12alpha-Trihydroxy-5beta-24-oxocholestanoyl-CoA | cytosol | 1.1.1.35 | (NODE_1_28920_31061 or NODE_32_83796_81610 or NODE_43_4308_6494) and NODE_1_825034_826449 | -
rxn03636_c0: 4,8,12-Trimethyltridecanoyl-CoA:propanoyl-CoA C2-4,8,12-trimethyltridecanoyltransferase | Propionyl-CoA + 4,8,12-Trimethyltridecanoyl-CoA ⇌ CoA + 3-Oxopristanoyl-CoA | cytosol | 2.3.1.176, 2.3.1.154 | NODE_1_826867_828069 or NODE_2_265092_263920 or NODE_32_81597_80437 or NODE_43_6507_7667 | -
rxn14138_c0: Propanoyl-CoA:acetyl-CoA C-acyltransferase | Propionyl-CoA + Chenodeoxycholoyl-CoA ⇌ CoA + 3alpha,7alpha-Dihydroxy-5beta-24-oxocholestanoyl-CoA | cytosol | 2.3.1.176, 2.3.1.154 | NODE_1_826867_828069 or NODE_2_265092_263920 or NODE_32_81597_80437 or NODE_43_6507_7667 | -
rxn03860_c0: (3S)-3-Hydroxyacyl-CoA:NAD+ oxidoreductase | NAD + (Hydroxymethylphenyl)succinyl-CoA ⇌ H+ + NADH + Benzoylsuccinyl-CoA | cytosol | 1.1.1.35 | (NODE_1_28920_31061 or NODE_32_83796_81610 or NODE_43_4308_6494) and NODE_1_825034_826449 | -
rxn04750_c0: (S)-3-hydroxyacyl-CoA:NAD+ oxidoreductase | H+ + NADH + 3-Oxoadipyl-CoA → NAD + (3S)-3-Hydroxyadipyl-CoA | cytosol | 1.1.1.35 | (NODE_1_28920_31061 or NODE_32_83796_81610 or NODE_43_4308_6494) and NODE_1_825034_826449 | -
rxn07883_c0: 3-hydroxy-5-methylhex-4-enoyl-CoA:NAD+ oxidoreductase | NAD + 3-Hydroxy-5-methylhex-4-enoyl-CoA ⇌ H+ + NADH + 5-Methyl-3-oxo-4-hexenoyl-CoA | cytosol | 1.1.1.35 | (NODE_1_28920_31061 or NODE_32_83796_81610 or NODE_43_4308_6494) and NODE_1_825034_826449 | -
rxn08700_c0: 3-hydroxyacyl-CoA dehydrogenase (3-oxooctadecanoyl-CoA) | NAD + (S)-3-Hydroxyoctadecanoyl-CoA → H+ + NADH + 3-Oxostearoyl-CoA | cytosol | 1.1.1.35 | (NODE_1_28920_31061 or NODE_32_83796_81610 or NODE_43_4308_6494) and NODE_1_825034_826449 | -
rxn08767_c0: 3-ketoacyl-CoA thiolase | CoA + 3-Oxostearoyl-CoA → H+ + Acetyl-CoA + Palmitoyl-CoA | cytosol | 2.3.1.16 | NODE_1_27610_28917 or NODE_1_1419717_1420889 or NODE_1_826870_828063 or NODE_1_1290688_1289486 or NODE_2_265083_263920 or NODE_32_81597_80437 or NODE_43_6507_7667 | -
rxn15510_c0: 3-Hydroxy-2-methylpropanoate:NAD+ oxidoreductase | NAD + (2R)-3-hydroxy-2-methylpropanoate ⇌ H+ + NADH + (2S)-2-methyl-3-oxopropanoate | cytosol | 1.1.1.35 | (NODE_1_28920_31061 or NODE_32_83796_81610 or NODE_43_4308_6494) and NODE_1_825034_826449 | -

Genes: NODE_1_27610_28917, NODE_1_1419717_1420889, NODE_1_826870_828063, NODE_1_1290688_1289486, NODE_2_265083_263920, NODE_32_81597_80437, NODE_43_6507_7667, NODE_1_28920_31061, NODE_32_83796_81610, NODE_43_4308_6494, NODE_1_825034_826449, NODE_1_826867_828069, NODE_2_265092_263920